Arginine and proline metabolism in Escherichia coli O104 H4 str 2009EL 2050
Subsystem of AGORA2 Escherichia coli O104 H4 str 2009EL 2050, a genome-scale metabolic model of Escherichia coli O104 H4 str 2009EL 2050, version 2.01. It holds 44 reactions and 65 genes.

1. 1-Pyrroline-4-hydroxy-2-carboxylate aminohydrolase (decyclizing) (1P4H2CBXLAH), EC 3.5.4.22
   1-Pyrroline-4-hydroxy-2-carboxylate + H2O + H+ ⇌ 2,5-Dioxopentanoate + Ammonium  (cytosol)
   Genes: O3M_RS20225

2. 5-deoxyadenosine nuclosidase (5DOAN)
   5-Deoxyadenosine + H2O → 5-deoxyribose + Adenine  (cytosol)

3. Trans-aconitate methyltransferase (ACONMT), EC 2.1.1.144
   trans-Aconitate + S-Adenosyl-L-methionine → E-3-carboxy-2-pentenedioate 6-methyl ester + S-Adenosyl-L-homocysteine  (cytosol)
   Genes: WP_001286556.1 or O3M_RS13310

4. S-Adenosyl-L-methionine:[myelin-basic-protein]-arginine N-omega methyltransferase (MBPAOMT)
   S-Adenosyl-L-methionine + [Myeline basic protein] L-arginine ⇌ S-Adenosyl-L-homocysteine + H+ + [Myeline basic protein] N(omega)-methyl-L-arginine  (cytosol)
   Genes: WP_000096011.1

5. acetylornithine transaminase (ACOTA), EC 2.6.1.11
   N(2)-acetyl-L-ornithine + 2-Oxoglutarate ⇌ 2-acetamido-5-oxopentanoate + L-glutamate  (cytosol)
   Genes: 1134782.3.5010_7.peg

6. glutamate 5-kinase (GLU5K), EC 2.7.2.11
   ATP + L-glutamate → ADP + L-Glutamate 5-phosphate  (cytosol)
   Genes: 1134782.3.4191.peg

7. Glutamate-5-semialdehyde dehydrogenase, reversible (G5SDr), EC 1.2.1.41
   L-Glutamate 5-phosphate + H+ + NADPH ⇌ L-Glutamate 5-semialdehyde + NADP+ + phosphate  (cytosol)
   Genes: 1134782.3.4190.peg

8. ornithine transacetylase (ORNTAC), EC 2.3.1.35
   N(2)-acetyl-L-ornithine + L-glutamate ⇌ N-acetyl-L-glutamate(2-) + Ornithine  (cytosol)
   Genes: 1134782.3.5011.peg

9. acetylglutamate kinase (ACGK), EC 2.7.2.8
   N-acetyl-L-glutamate(2-) + ATP → N-acetyl-L-gamma-glutamyl phosphate(3-) + ADP  (cytosol)
   Genes: (O3M_RS25060 or WP_001295507.1) or (O3M_RS25060 or WP_001295507.1)

10. L-Arginine:glycine amidinotransferase (ARGAMDTR)
   4-Aminobutanoate + L-arginine ⇌ 4-Guanidinobutanoate + Ornithine  (cytosol)
   Genes: O3M_RS07405 or O3M_RS25120 or WP_000130189.1 or O3M_RS17890 or O3M_RS22285

11. 4-Guanidinobutanoate amidinohydrolase (4GBTAH)
   4-Guanidinobutanoate + H2O ⇌ 4-Aminobutanoate + Urea  (cytosol)
   Genes: O3M_RS20590 or WP_001295686.1

12. Adenosylmethionine Decarboxylase (ADMDC), EC 4.1.1.50
   S-Adenosyl-L-methionine + H+ → S-Adenosylmethioninamine + CO2  (cytosol)
   Genes: O3M_RS21725

13. allophanate hydrolase (ALPHNH), EC 3.5.1.54
   Allophanate + H2O + 3 H+ → 2 CO2 + 2 Ammonium  (cytosol)
   Genes: O3M_RS18830 and O3M_RS18835

14. amidase (AMID), EC 3.5.1.4
   4-Guanidinobutanamide + H2O → 4-Guanidinobutanoate + Ammonium  (cytosol)
   Genes: O3M_RS21090

15. amidase (AMID2), EC 3.5.1.4
   H2O + 2-Phenylacetamide → Ammonium + phenylacetate  (cytosol)
   Genes: O3M_RS21090

16. amidase (AMID4), EC 3.5.1.4
   Acetamide + H2O → Acetate + Ammonium  (cytosol)
   Genes: O3M_RS21090

17. amidase (AMID5), EC 3.5.1.4
   Acrylamide + H2O → acrylate + Ammonium  (cytosol)
   Genes: O3M_RS21090

18. arginine decarboxylase (ARGDC), EC 4.1.1.19
   L-arginine + H+ → agmatinium(2+) + CO2  (cytosol)
   Genes: O3M_RS24235 or O3M_RS04935 or (WP_001295380.1 or WP_000978647.1)

19. agmatinase (AGMT), EC 3.5.3.11
   agmatinium(2+) + H2O → Putrescine + Urea  (cytosol)
   Genes: WP_000105559.1 or O3M_RS04945

20. Spermidine:putrescine 4-aminobutyltransferase (PSCNABT)
   Putrescine + Spermidine ⇌ trimethylenediaminium + Homospermidine  (cytosol)
   Genes: WP_001297633.1 or O3M_RS25165

21. Putrescine:putrescine 4-aminobutyltransferase (ammonia-forming) (PTRCABT)
   2 Putrescine ⇌ Homospermidine + Ammonium  (cytosol)
   Genes: O3M_RS25165 or WP_001297633.1

22. Putrescine Transaminase (PTRCTA), EC 2.6.1.29
   2-Oxoglutarate + Putrescine → 4-Aminobutanal + L-glutamate  (cytosol)
   Genes: WP_001297164.1 or O3M_RS03745

23. Arginine racemase (ARGR)
   L-arginine ⇌ D-arginine  (cytosol)
   Genes: O3M_RS08015 or O3M_RS25695

24. Arginine succinyltransferase (AST), EC 2.3.1.109
   L-arginine + Succinyl-CoA → CoA + H+ + N2-Succinyl-L-arginine  (cytosol)
   Genes: WP_000989416.1 or O3M_RS11635

25. Succinylarginine dihydrolase (SADH), EC 2.6.1.69
   2 H2O + 2 H+ + N2-Succinyl-L-arginine → CO2 + 2 Ammonium + N2-Succinyl-L-ornithine  (cytosol)
   Genes: WP_000995007.1 or O3M_RS11645

26. Succinylornithine transaminase (SOTA), EC 2.6.1.81
   2-Oxoglutarate + N2-Succinyl-L-ornithine → L-glutamate + N2-Succinyl-L-glutamate 5-semialdehyde  (cytosol)
   Genes: O3M_RS11630

27. Succinylglutamic semialdehyde dehydrogenase (SGSAD), EC 1.2.1.71
   H2O + NAD+ + N2-Succinyl-L-glutamate 5-semialdehyde → 2 H+ + NADH + N2-Succinyl-L-glutamate  (cytosol)
   Genes: O3M_RS11640

28. Succinylglutamate desuccinylase (SGDS), EC 3.5.1.96
   H2O + N2-Succinyl-L-glutamate → L-glutamate + Succinate  (cytosol)
   Genes: (WP_000368485.1 or O3M_RS11650) or (WP_000368485.1 or O3M_RS11650)

29. Carbamate kinase (CBMK)
   ATP + CO2 + Ammonium → ADP + Carbamoyl phosphate + 2 H+  (cytosol)
   Genes: O3M_RS20680 or O3M_RS19680 or WP_000661649.1 or WP_000855388.1

30. N-acetylornithine carbamoyltransferase (ACOCT), EC 2.1.3.9
   N(2)-acetyl-L-ornithine + Carbamoyl phosphate → N-Acetyl-L-citrulline + phosphate  (cytosol)
   Genes: O3M_RS04955 or O3M_RS07400 or WP_000087298.1 or WP_000098614.1

31. Creatinine iminohydrolase (CRTNIH)
   creatinine + H2O + H+ ⇌ N-Methylhydantoin + Ammonium  (cytosol)
   Genes: O3M_RS14410 or WP_001176295.1

32. L-Erythro-4-Hydroxyglutamate:2-Oxoglutarate Aminotransferase (EHGLAT), EC 2.6.1.1
   2-Oxoglutarate + erythro-4-hydroxy-L-glutamate(1-) → 4-hydroxy-2-oxoglutarate(2-) + L-glutamate  (cytosol)
   Genes: O3M_RS17360 or WP_000462687.1

33. 2-dehydro-3-deoxy-phosphogluconate aldolase (DDPGA), EC 4.1.2.14
   4-hydroxy-2-oxoglutarate(2-) ⇌ glyoxylate + Pyruvate  (cytosol)
   Genes: (O3M_RS11060 and O3M_RS11060) or O3M_RS11060

34. gamma-glutamyl-gamma aminobutyric acid dehydrogenase (GGGABADr), EC 1.2.1.-
   gamma-glutamyl-gamma-butyraldehyde + H2O + NADP+ ⇌ gamma-glutamyl-gamma aminobutyric acid + 2 H+ + NADPH  (cytosol)
   Genes: O3M_RS14275 or (WP_001289162.1 or O3M_RS01970 or WP_000799956.1)

35. Gamma-glutamyl-gamma aminobutyric acid dehydrogenase, NAD (GGGABARr), EC 1.2.1.-
   gamma-glutamyl-gamma-butyraldehyde + H2O + NAD+ ⇌ gamma-glutamyl-gamma aminobutyric acid + 2 H+ + NADH  (cytosol)
   Genes: O3M_RS14275 or (WP_000799956.1 or O3M_RS01970 or WP_001289162.1)

36. methylthioadenosine nucleosidase (MTAN), EC 3.2.2.16
   5-Methylthioadenosine + H2O → 5-Methylthio-D-ribose + Adenine  (cytosol)
   Genes: O3M_RS21525 and O3M_RS21525

37. L-ProlineNADP+ 5-oxidoreductase (P5CRyr), EC 1.5.1.2
   NADP+ + L-proline ⇌ 1-Pyrroline-5-carboxylate + 2 H+ + NADPH  (cytosol)
   Genes: O3M_RS20370 or WP_001295331.1

38. L-ProlineNAD+ 5-Oxidoreductase (PRO1x), EC 1.5.1.2, 1.5.99.8
   NAD+ + L-proline → 1-Pyrroline-5-carboxylate + 2 H+ + NADH  (cytosol)
   Genes: WP_001295331.1 or O3M_RS20370

39. Proline Dehydrogenase (PROD2), EC 1.5.-.-, 1.5.99.8
   FAD + L-proline → 1-Pyrroline-5-carboxylate + FADH2 + H+  (cytosol)
   Genes: O3M_RS16525

40. Proline dehydrogenase (trans-4-Hydroxy-L-proline) (PROD3), EC 1.5.99.8
   trans-4-hydroxy-L-proline + FAD ⇌ L-1-Pyrroline-3-hydroxy-5-carboxylate + FADH2 + H+  (cytosol)
   Genes: O3M_RS16525

41. Glutathionylspermidine amidase (GSPMDA), EC 3.5.1.78
   Glutathionylspermidine + H2O → Reduced glutathione + Spermidine  (cytosol)
   Genes: O3M_RS04165

42. Glutathionylspermidine synthetase (GSPMDS), EC 6.3.1.8
   ATP + Reduced glutathione + Spermidine → ADP + Glutathionylspermidine + H+ + phosphate  (cytosol)
   Genes: O3M_RS04165

43. Spermidine acetyltransferase (SPMDAT1), EC 2.3.1.57
   Acetyl-CoA + Spermidine → N(1)-acetylspermidinium(2+) + CoA + H+  (cytosol)
   Genes: WP_001138584.1 or O3M_RS13120

44. Spermidine acetyltransferase (N8) (SPMDAT2), EC 2.3.1.57, 2.6.1.29
   Acetyl-CoA + Spermidine → CoA + H+ + N(8)-acetylspermidinium(2+)  (cytosol)
   Genes: WP_001138584.1 or O3M_RS13120

Genes: O3M_RS20225, O3M_RS20590, WP_001295686.1, O3M_RS25060, WP_001295507.1, O3M_RS04955, O3M_RS07400, WP_000087298.1, WP_000098614.1, WP_001286556.1, O3M_RS13310, 1134782.3.5010_7.peg, O3M_RS21725, WP_000105559.1, O3M_RS04945, O3M_RS18830, O3M_RS18835, O3M_RS21090, O3M_RS07405, O3M_RS25120, WP_000130189.1, O3M_RS17890, O3M_RS22285, O3M_RS24235, O3M_RS04935, WP_001295380.1, WP_000978647.1, O3M_RS08015, O3M_RS25695, WP_000989416.1, O3M_RS11635, O3M_RS20680, O3M_RS19680, WP_000661649.1, WP_000855388.1, O3M_RS14410, WP_001176295.1, O3M_RS11060, O3M_RS17360, WP_000462687.1, 1134782.3.4190.peg, O3M_RS14275, WP_001289162.1, O3M_RS01970, WP_000799956.1, 1134782.3.4191.peg, O3M_RS04165, WP_000096011.1, O3M_RS21525, 1134782.3.5011.peg, O3M_RS20370, WP_001295331.1, O3M_RS16525, WP_001297633.1, O3M_RS25165, WP_001297164.1, O3M_RS03745, WP_000995007.1, O3M_RS11645, WP_000368485.1, O3M_RS11650, O3M_RS11640, O3M_RS11630, WP_001138584.1, O3M_RS13120